# Phospholipid Biosynthesis (SMP0455123)

Organism: Prevotella shahii DSM 15611 = JCM 12083
Category: Metabolite Pathway / Metabolic
Propagated by homology from SMP0001017

## Description
Phospholipids are membrane components in E. coli. The major phospholipids of E. coli are phosphatidylethanolamine, phosphatidylglycerol, and cardiolipin. All phospholipids contain sn-glycerol-3-phosphate esterified with fatty acids at the sn-1 and sn-2 positions. The reaction starts from a glycerone phosphate (dihydroxyacetone phosphate) produced in glycolysis. The glycerone phosphate is transformed into an sn-glycerol 3-phosphate (glycerol 3 phosphate) by NADPH-driven glycerol-3-phosphate dehydrogenase. sn-Glycerol 3-phosphate is transformed to a 1-acyl-sn-glycerol 3-phosphate (lysophosphatidic acid). This can be achieved by an sn-glycerol-3-phosphate acyltransferase that interacts either with a long-chain acyl-CoA or with an acyl-[acp]. The 1-acyl-sn-glycerol 3-phosphate is transformed into a 1,2-diacyl-sn-glycerol 3-phosphate (phosphatidic acid) through a 1-acylglycerol-3-phosphate O-acyltransferase. This compound is then converted into a CPD-diacylglycerol through a CTP phosphatidate cytididyltransferase. CPD-diacylglycerol can be transformed either into an L-1-phosphatidylserine or an L-1-phosphatidylglycerol-phosphate through a phosphatidylserine synthase or a phosphatidylglycerophosphate synthase, respectively. The L-1-phosphatidylserine transforms into L-1-phosphatidylethanolamine through a phosphatidylserine decarboxylase. On the other hand, L-1-phosphatidylglycerol-phosphate gets transformed into an L-1-phosphatidyl-glycerol through a phosphatidylglycerophosphatase. These 2 products combine to produce a cardiolipin and an ethanolamine. The L-1 phosphatidyl-glycerol can also interact with cardiolipin synthase resulting in a glycerol and a cardiolipin.